One subsystem of Gut microbiome atlas model msp_1490, a genome-scale metabolic model of [Roseburia] sp. CAG:309 (metagenomic species pangenome msp_1490): 3 reactions.
The model file names no subsystems; reactions are grouped by the subsystem or pathway that their identifiers have in BiGG, VMH, KEGG or MetaCyc, so a group may be only a fragment of its pathway.

- H2O + Phosphoenolpyruvate + D-Arabinose5-phosphate → Phosphate + H+ + 3-Deoxy-D-manno-octulosonate8-phosphate in the cytosol. 2-Dehydro-3-deoxy-D-octonate-8-phosphate (EC 2.5.1.55, 4.1.2.16), no gene assigned.
- CTP + KDO → PPi + CMP-KDO in the cytosol. CTP:3-deoxy-D-manno-octulosonate cytidylyltransferase (EC 2.7.7.38), no gene assigned.
- UDP-3-O-(beta-hydroxymyristoyl)-D-glucosamine + HMA → H+ + UDP-2,3-bis(3-hydroxytetradecanoyl)glucosamine + ACP in the cytosol. UDP-3-O-(3-hydroxymyristoyl)glucosamine acyltransferase (EC 2.3.1.-), no gene assigned.

Subsystem: Lipopolysaccharide biosynthesis